Pathway: Folate biosynthesis - Gemella sp. ND 6198
KEGG pathway geq00790
Organism: Gemella sp. ND 6198 (Prokaryotes > Bacteria > Bacilli > Gemella)
Derived from the reference map by orthology, which does not show that the pathway is active here.
Only part of this genome's gene assignments is listed here.
Class: Metabolism > Metabolism of cofactors and vitamins

[Reactions]
GTP => Formamidopyrimidine nucleoside triphosphate. GTP + H2O <=> Formamidopyrimidine nucleoside triphosphate (R00428, EC 3.5.4.16). Catalysed by GTP cyclohydrolase IA: folE (CG018_06090).
Formamidopyrimidine nucleoside triphosphate => 2,5-Diaminopyrimidine nucleoside triphosphate. Formamidopyrimidine nucleoside triphosphate + H2O <=> 2,5-Diaminopyrimidine nucleoside triphosphate + Formate (R05046, EC 3.5.4.16). Catalysed by GTP cyclohydrolase IA: folE.
2,5-Diaminopyrimidine nucleoside triphosphate <=> 2,5-Diamino-6-(5'-triphosphoryl-3',4'-trihydroxy-2'-oxopentyl)-amino-4-oxopyrimidine (R05048, EC 3.5.4.16). Catalysed by GTP cyclohydrolase IA: folE.
2,5-Diamino-6-(5'-triphosphoryl-3',4'-trihydroxy-2'-oxopentyl)-amino-4-oxopyrimidine => 7,8-Dihydroneopterin 3'-triphosphate. 7,8-Dihydroneopterin 3'-triphosphate + H2O <=> 2,5-Diamino-6-(5'-triphosphoryl-3',4'-trihydroxy-2'-oxopentyl)-amino-4-oxopyrimidine (R04639, EC 3.5.4.16). Catalysed by GTP cyclohydrolase IA: folE.
7,8-Dihydroneopterin => 6-(Hydroxymethyl)-7,8-dihydropterin. 7,8-Dihydroneopterin <=> Glycolaldehyde + 6-(Hydroxymethyl)-7,8-dihydropterin (R03504, EC 4.1.2.25). Catalysed by 7,8-dihydroneopterin aldolase/epimerase/oxygenase: folB (CG018_00215).
6-(Hydroxymethyl)-7,8-dihydropterin => 6-Hydroxymethyl-7,8-dihydropterin diphosphate. ATP + 6-(Hydroxymethyl)-7,8-dihydropterin <=> AMP + 6-Hydroxymethyl-7,8-dihydropterin diphosphate (R03503, EC 2.7.6.3). Catalysed by 2-amino-4-hydroxy-6-hydroxymethyldihydropteridine diphosphokinase: folK (CG018_00210).
6-(Hydroxymethyl)-7,8-dihydropterin => Dihydropteroate. 6-(Hydroxymethyl)-7,8-dihydropterin + 4-Aminobenzoate <=> Dihydropteroate + H2O (R03066, EC 2.5.1.15). Catalysed by dihydropteroate synthase: folP (CG018_01645).
6-Hydroxymethyl-7,8-dihydropterin diphosphate => Dihydropteroate. 6-Hydroxymethyl-7,8-dihydropterin diphosphate + 4-Aminobenzoate <=> Diphosphate + Dihydropteroate (R03067, EC 2.5.1.15). Catalysed by dihydropteroate synthase: folP.
7,8-Dihydroneopterin => 7,8-Dihydroxanthopterin. 7,8-Dihydroneopterin + Oxygen <=> 7,8-Dihydroxanthopterin + Formate + Glycolaldehyde (R11037, EC 1.13.11.81). Catalysed by 7,8-dihydroneopterin aldolase/epimerase/oxygenase: folB.
7,8-Dihydroneopterin <=> 7,8-Dihydromonapterin (R11073, EC 5.1.99.8). Catalysed by 7,8-dihydroneopterin aldolase/epimerase/oxygenase: folB.
